Cardiolipin Biosynthesis CL(14:0/18:4(6Z,9Z,12Z,15Z)/22:6(4Z,7Z,10Z,13Z,16Z,19Z)/14:0) (SMP0201465)

Organism: Homo sapiens
Category: Metabolite Pathway / Metabolic

Summary
Cardiolipin (CL) is an important component of the inner mitochondrial membrane where it constitutes about 20% of the total lipid composition. It is essential for the optimal function of numerous enzymes that are involved in mitochondrial energy metabolism (Wikipedia). Cardiolipin biosynthesis occurs mainly in the mitochondria, but there also exists an alternative synthesis route for CDP-diacylglycerol that takes place in the endoplasmic reticulum. This second route may supplement this pathway. All membrane-localized enzymes are coloured dark green in the image. First, dihydroxyacetone phosphate (or glycerone phosphate) from glycolysis is used by the cytosolic enzyme glycerol-3-phosphate dehydrogenase [NAD(+)] to synthesize sn-glycerol 3-phosphate. Second, the mitochondrial outer membrane enzyme glycerol-3-phosphate acyltransferase esterifies an acyl-group to the sn-1 position of sn-glycerol 3-phosphate to form 1-acyl-sn-glycerol 3-phosphate (lysophosphatidic acid or LPA). Third, the enzyme 1-acyl-sn-glycerol-3-phosphate acyltransferase converts LPA into phosphatidic acid (PA or 1,2-diacyl-sn-glycerol 3-phosphate) by esterifying an acyl-group to the sn-2 position of the glycerol backbone. PA is then transferred to the inner mitochondrial membrane to continue cardiolipin synthesis. Fourth, magnesium-dependent phosphatidate cytidylyltransferase catalyzes the conversion of PA into CDP-diacylglycerol. Fifth, CDP-diacylglycerol--glycerol-3-phosphate 3-phosphatidyltransferase synthesizes phosphatidylglycerophosphate (PGP). Sixth, phosphatidylglycerophosphatase and protein-tyrosine phosphatase dephosphorylates PGP to form phosphatidylglycerol (PG). Last, cardiolipin synthase catalyzes the synthesis of cardiolipin by transferring a phosphatidyl group from a second CDP-diacylglycerol to PG. It requires a divalent metal cation cofactor.

Proteins
Glycerol-3-phosphate dehydrogenase [NAD(+)], cytoplasmic (GPD1, P21695); 1-Acyl-sn-glycerol-3-phosphate acyltransferase epsilon (AGPAT5, Q9NUQ2); Phosphatidate cytidylyltransferase 2 (CDS2, O95674); CDP-diacylglycerol--glycerol-3-phosphate 3-phosphatidyltransferase, mitochondrial (PGS1, Q32NB8); Phosphatidylglycerophosphatase and protein-tyrosine phosphatase 1 (PTPMT1, Q8WUK0); Cardiolipin synthase (CRLS1, Q9UJA2); Glycerol-3-phosphate acyltransferase

Genes in the diagram
GPAM

Metabolites
Coenzyme A; Cytidine monophosphate; Cytidine triphosphate; Dihydroxyacetone phosphate; Glycerol 3-phosphate; Hydrogen Ion; LysoPA(14:0/0:0); NAD; NADH; PA(14:0/18:4(6Z,9Z,12Z,15Z)); PG(16:0/16:0); Phosphate; Pyrophosphate; Stearidonoyl-CoA; Tetradecanoyl-CoA ; Water

Reactions among these elements
1. Dihydroxyacetone phosphate + NADH => Glycerol 3-phosphate + NAD; enzyme: Glycerol-3-phosphate dehydrogenase [NAD(+)], cytoplasmic (GPD1)
2. Tetradecanoyl-CoA  + Glycerol 3-phosphate => Coenzyme A + LysoPA(14:0/0:0); enzyme: Glycerol-3-phosphate acyltransferase (GPAM), glycerol-3-phosphate acyltransferase
3. LysoPA(14:0/0:0) + Stearidonoyl-CoA => Coenzyme A + PA(14:0/18:4(6Z,9Z,12Z,15Z)); enzyme: 1-Acyl-sn-glycerol-3-phosphate acyltransferase epsilon

References
PMID 16678169, PMID 21173190, PMID 22409430, PMID 16460752, PMID 24549054, PMID 7772607, PMID 14702039, PMID 17974005